Mus musculus (SchroederLabWSU/ecMMU1868-TPS): Transport, extracellular (part 24 of 36)
Organism: Mus musculus
6163 reactions and 291 genes.

3766. Transport of CystyrAsn, Extracellular (reversible)
   Cystyl-Tyrosyl-Asparagine [cytoplasm] + H+ [cytoplasm] + 0.815631 prot_Q8VEK9 [cytoplasm] => Cystyl-Tyrosyl-Asparagine [extracellular] + H+ [extracellular]
   Genes: Slc15a2

3767. Transport of Cystine
   L-Cystathionine [extracellular] => L-Cystathionine [cytoplasm]

3768. Transport of Cystine (reversible)
   L-Cystathionine [cytoplasm] => L-Cystathionine [extracellular]

3769. Cytidine transport in via proton symport
   Cytidine [extracellular] + H+ [extracellular] + 0.0754679 prot_D6RFS6 [cytoplasm] => Cytidine [cytoplasm] + H+ [cytoplasm]
   Genes: Slc28a3

3770. Cytidine transport in via proton symport (reversible)
   Cytidine [cytoplasm] + H+ [cytoplasm] + 0.0754679 prot_D6RFS6 [cytoplasm] => Cytidine [extracellular] + H+ [extracellular]
   Genes: Slc28a3

3771. Cytidine transport in via sodium symport
   Cytidine [extracellular] + Sodium [extracellular] + 15.8253 prot_E9PXX9 [cytoplasm] => Cytidine [cytoplasm] + Sodium [cytoplasm]
   Genes: Slc28a1

3772. Cytidine facilated transport in cytosol (reversible)
   Cytidine [cytoplasm] + 0.981072 prot_A0A494BAC3 [cytoplasm] => Cytidine [extracellular]
   Genes: Slc29a2

3773. Cytidine transport in via sodium symport
   Cytidine [extracellular] + Sodium [extracellular] + 0.0754679 prot_D6RFS6 [cytoplasm] => Cytidine [cytoplasm] + Sodium [cytoplasm]
   Genes: Slc28a3

3774. Cytidine facilated transport in cytosol (reversible)
   Cytidine [cytoplasm] + 3.88587 prot_A8VP81 [cytoplasm] => Cytidine [extracellular]
   Genes: Slc29a1

3775. Cytidine transport (1:2 Na/cytd cotransport)
   Cytidine [extracellular] + 2 Sodium [extracellular] + 0.0754679 prot_D6RFS6 [cytoplasm] => Cytidine [cytoplasm] + 2 Sodium [cytoplasm]
   Genes: Slc28a3

3776. Cytidine facilated transport in cytosol
   Cytidine [extracellular] + 0.981072 prot_A0A494BAC3 [cytoplasm] => Cytidine [cytoplasm]
   Genes: Slc29a2

3777. Cytidine facilated transport in cytosol
   Cytidine [extracellular] + 3.88587 prot_A8VP81 [cytoplasm] => Cytidine [cytoplasm]
   Genes: Slc29a1

3778. Deoxyadenosine transport via diffusion
   2-Deoxyadenosine [extracellular] + 1.98296 prot_A0A494BAC3 [cytoplasm] => 2-Deoxyadenosine [cytoplasm]
   Genes: Slc29a2

3779. Deoxyadenosine transport via diffusion (reversible)
   2-Deoxyadenosine [cytoplasm] + 1.98296 prot_A0A494BAC3 [cytoplasm] => 2-Deoxyadenosine [extracellular]
   Genes: Slc29a2

3780. HMR 6363
   2-Deoxyadenosine [extracellular] + 2 Sodium [extracellular] + 0.151013 prot_D6RFS6 [cytoplasm] => 2-Deoxyadenosine [cytoplasm] + 2 Sodium [cytoplasm]
   Genes: Slc28a3

3781. Concentrative Nucleoside Transporter (CNT) TCDB:2.A.41.2.3
   2-Deoxyadenosine [extracellular] + Sodium [extracellular] + 38.8038 prot_E9PXX9 [cytoplasm] => 2-Deoxyadenosine [cytoplasm] + Sodium [cytoplasm]
   Genes: Slc28a1

3782. Concentrative Nucleoside Transporter (CNT) TCDB:2.A.41.2.3
   2-Deoxyadenosine [extracellular] + Sodium [extracellular] + 0.151013 prot_D6RFS6 [cytoplasm] => 2-Deoxyadenosine [cytoplasm] + Sodium [cytoplasm]
   Genes: Slc28a3

3783. Diacylglycerol Transport
   Diglyceride [extracellular] => Diglyceride [cytoplasm]

3784. Diacylglycerol Transport (reversible)
   Diglyceride [cytoplasm] => Diglyceride [extracellular]

3785. Glucuronidated bile acid excretion (DCA-24g)
   ATP [cytoplasm] + Deoxycholic acid-24glucuronide, CDA-24G [cytoplasm] + H2O [cytoplasm] + 0.645428 prot_Q9CVX4 [cytoplasm] => ADP [cytoplasm] + Deoxycholic acid-24glucuronide, CDA-24G [extracellular] + H+ [cytoplasm] + Orthophosphate [cytoplasm]
   Genes: Abcc3

3786. Glucuronidated bile acid excretion (DCA-24g)
   ATP [cytoplasm] + Deoxycholic acid-24glucuronide, CDA-24G [cytoplasm] + H2O [cytoplasm] + 0.253623 prot_Q9JL39 [cytoplasm] => ADP [cytoplasm] + Deoxycholic acid-24glucuronide, CDA-24G [extracellular] + H+ [cytoplasm] + Orthophosphate [cytoplasm]
   Genes: Abcb11

3787. Glucuronidated bile acid excretion (DCA-24g)
   ATP [cytoplasm] + Deoxycholic acid-24glucuronide, CDA-24G [cytoplasm] + H2O [cytoplasm] + 0.314753 prot_Q9JL42 [cytoplasm] => ADP [cytoplasm] + Deoxycholic acid-24glucuronide, CDA-24G [extracellular] + H+ [cytoplasm] + Orthophosphate [cytoplasm]
   Genes: Abcc2

3788. Glucuronidated bile acid excretion (DCA-24g)
   ATP [cytoplasm] + Deoxycholic acid-24glucuronide, CDA-24G [cytoplasm] + H2O [cytoplasm] + 0.522656 prot_A0A0N4SWA2 [cytoplasm] => ADP [cytoplasm] + Deoxycholic acid-24glucuronide, CDA-24G [extracellular] + H+ [cytoplasm] + Orthophosphate [cytoplasm]
   Genes: Abcg2

3789. Glucuronidated Compound Transport (DCA-24g)
   Deoxycholic acid-24glucuronide, CDA-24G [cytoplasm] => Deoxycholic acid-24glucuronide, CDA-24G [endoplasmic_reticulum]

3790. Glucuronidated Compound Transport (DCA-24g) (reversible)
   Deoxycholic acid-24glucuronide, CDA-24G [endoplasmic_reticulum] => Deoxycholic acid-24glucuronide, CDA-24G [cytoplasm]

3791. Glucuronidated bile acid excretion (DCA-3G)
   ATP [cytoplasm] + Deoxycholic acid-3glucuronide, CDA-3G [cytoplasm] + H2O [cytoplasm] + 0.645428 prot_Q9CVX4 [cytoplasm] => ADP [cytoplasm] + Deoxycholic acid-3glucuronide, CDA-3G [extracellular] + H+ [cytoplasm] + Orthophosphate [cytoplasm]
   Genes: Abcc3

3792. Glucuronidated bile acid excretion (DCA-3G)
   ATP [cytoplasm] + Deoxycholic acid-3glucuronide, CDA-3G [cytoplasm] + H2O [cytoplasm] + 0.253623 prot_Q9JL39 [cytoplasm] => ADP [cytoplasm] + Deoxycholic acid-3glucuronide, CDA-3G [extracellular] + H+ [cytoplasm] + Orthophosphate [cytoplasm]
   Genes: Abcb11

3793. Glucuronidated bile acid excretion (DCA-3G)
   ATP [cytoplasm] + Deoxycholic acid-3glucuronide, CDA-3G [cytoplasm] + H2O [cytoplasm] + 0.314753 prot_Q9JL42 [cytoplasm] => ADP [cytoplasm] + Deoxycholic acid-3glucuronide, CDA-3G [extracellular] + H+ [cytoplasm] + Orthophosphate [cytoplasm]
   Genes: Abcc2

3794. Glucuronidated bile acid excretion (DCA-3G)
   ATP [cytoplasm] + Deoxycholic acid-3glucuronide, CDA-3G [cytoplasm] + H2O [cytoplasm] + 0.522656 prot_A0A0N4SWA2 [cytoplasm] => ADP [cytoplasm] + Deoxycholic acid-3glucuronide, CDA-3G [extracellular] + H+ [cytoplasm] + Orthophosphate [cytoplasm]
   Genes: Abcg2

3795. Glucuronidated Compound Transport (DCA-3G)
   Deoxycholic acid-3glucuronide, CDA-3G [cytoplasm] => Deoxycholic acid-3glucuronide, CDA-3G [endoplasmic_reticulum]

3796. Glucuronidated Compound Transport (DCA-3G) (reversible)
   Deoxycholic acid-3glucuronide, CDA-3G [endoplasmic_reticulum] => Deoxycholic acid-3glucuronide, CDA-3G [cytoplasm]

3797. Transport of dCMP
   Deoxycytidylic Acid [extracellular] => Deoxycytidylic Acid [cytoplasm]

3798. Transport of dCMP (reversible)
   Deoxycytidylic Acid [cytoplasm] => Deoxycytidylic Acid [extracellular]

3799. Fatty acid transport via diffusion
   (4Z,7Z,10Z,13Z,16Z)-Docosa-4,7,10,13,16-Pentaenoic Acid [extracellular] => (4Z,7Z,10Z,13Z,16Z)-Docosa-4,7,10,13,16-Pentaenoic Acid [cytoplasm]

3800. Fatty acid transport via diffusion (reversible)
   (4Z,7Z,10Z,13Z,16Z)-Docosa-4,7,10,13,16-Pentaenoic Acid [cytoplasm] => (4Z,7Z,10Z,13Z,16Z)-Docosa-4,7,10,13,16-Pentaenoic Acid [extracellular]

3801. HMR 0427
   ATP [cytoplasm] + (4Z,7Z,10Z,13Z,16Z)-Docosa-4,7,10,13,16-Pentaenoic Acid [cytoplasm] + H2O [cytoplasm] + 15.7411 prot_Q8BPY1 [cytoplasm] => ADP [cytoplasm] + (4Z,7Z,10Z,13Z,16Z)-Docosa-4,7,10,13,16-Pentaenoic Acid [extracellular] + H+ [cytoplasm] + Orthophosphate [cytoplasm]
   Genes: Abca1

3802. Deoxycytidine transport via diffusion
   Deoxycytidine [extracellular] + 1.14901 prot_A0A494BAC3 [cytoplasm] => Deoxycytidine [cytoplasm]
   Genes: Slc29a2

3803. Deoxycytidine transport via diffusion (reversible)
   Deoxycytidine [cytoplasm] + 1.14901 prot_A0A494BAC3 [cytoplasm] => Deoxycytidine [extracellular]
   Genes: Slc29a2

3804. HMR 6364
   Deoxycytidine [extracellular] + 2 Sodium [extracellular] + 0.0882009 prot_D6RFS6 [cytoplasm] => Deoxycytidine [cytoplasm] + 2 Sodium [cytoplasm]
   Genes: Slc28a3

3805. Concentrative Nucleoside Transporter (CNT) TCDB:2.A.41.2.3
   Deoxycytidine [extracellular] + Sodium [extracellular] + 30.5148 prot_E9PXX9 [cytoplasm] => Deoxycytidine [cytoplasm] + Sodium [cytoplasm]
   Genes: Slc28a1

3806. Concentrative Nucleoside Transporter (CNT) TCDB:2.A.41.2.3
   Deoxycytidine [extracellular] + Sodium [extracellular] + 0.0882009 prot_D6RFS6 [cytoplasm] => Deoxycytidine [cytoplasm] + Sodium [cytoplasm]
   Genes: Slc28a3

3807. DEBRISOQUINEt
   Debrisoquine [extracellular] + 11.541 prot_O70577 [cytoplasm] => Debrisoquine [cytoplasm]
   Genes: Slc22a2

3808. DEBRISOQUINEt (reversible)
   Debrisoquine [cytoplasm] + 11.541 prot_O70577 [cytoplasm] => Debrisoquine [extracellular]
   Genes: Slc22a2

3809. Bile acid intracellular transport
   Glycochenodeoxycholate [extracellular] => Glycochenodeoxycholate [cytoplasm]

3810. Bile acid intracellular transport (reversible)
   Glycochenodeoxycholate [cytoplasm] => Glycochenodeoxycholate [extracellular]

3811. Glycoside-Pentoside-Hexuronide (GPH):Cation Symporter TCDB:2.A.28.1.1
   Glycochenodeoxycholate [extracellular] + 2 Sodium [extracellular] + 781.496 prot_A0A8V5KH54 [cytoplasm] => Glycochenodeoxycholate [cytoplasm] + 2 Sodium [cytoplasm]
   Genes: Slc10a1

3812. ATP-binding Cassette (ABC) TCDB:3.A.1.201.2
   ATP [cytoplasm] + Glycochenodeoxycholate [cytoplasm] + H2O [cytoplasm] + 617.178 prot_Q9JL39 [cytoplasm] => ADP [cytoplasm] + Glycochenodeoxycholate [extracellular] + H+ [cytoplasm] + Orthophosphate [cytoplasm]
   Genes: Abcb11

3813. Deoyguanosine transport via diffusion
   Deoxyguanosine [extracellular] + 39.9232 prot_A0A494BAC3 [cytoplasm] => Deoxyguanosine [cytoplasm]
   Genes: Slc29a2

3814. Deoyguanosine transport via diffusion (reversible)
   Deoxyguanosine [cytoplasm] + 39.9232 prot_A0A494BAC3 [cytoplasm] => Deoxyguanosine [extracellular]
   Genes: Slc29a2

3815. HMR 6359
   Deoxyguanosine [extracellular] + 2 Sodium [extracellular] + 1.25058 prot_D6RFS6 [cytoplasm] => Deoxyguanosine [cytoplasm] + 2 Sodium [cytoplasm]
   Genes: Slc28a3

3816. Concentrative Nucleoside Transporter (CNT) TCDB:2.A.41.2.4
   Deoxyguanosine [extracellular] + Sodium [extracellular] + 6.92621 prot_C1PHX7 [cytoplasm] => Deoxyguanosine [cytoplasm] + Sodium [cytoplasm]
   Genes: Slc28a2

3817. Concentrative Nucleoside Transporter (CNT) TCDB:2.A.41.2.4
   Deoxyguanosine [extracellular] + Sodium [extracellular] + 1.25058 prot_D6RFS6 [cytoplasm] => Deoxyguanosine [cytoplasm] + Sodium [cytoplasm]
   Genes: Slc28a3

3818. Dehydroascorbate transport (uniport)
   Dehydroascorbide [extracellular] + 0.398053 prot_Q61607 [cytoplasm] => Dehydroascorbide [cytoplasm]
   Genes: Slc2a3

3819. Dehydroascorbate transport (uniport) (reversible)
   Dehydroascorbide [cytoplasm] + 0.398053 prot_Q61607 [cytoplasm] => Dehydroascorbide [extracellular]
   Genes: Slc2a3

3820. Dehydroascorbate transport (uniport)
   Dehydroascorbide [extracellular] + 1.30251 prot_Q8BTM5 [cytoplasm] => Dehydroascorbide [cytoplasm]
   Genes: Slc2a1

3821. Dehydroascorbate transport (uniport) (reversible)
   Dehydroascorbide [cytoplasm] + 1.30251 prot_Q8BTM5 [cytoplasm] => Dehydroascorbide [extracellular]
   Genes: Slc2a1

3822. Dehydroascorbate transport (uniport)
   Dehydroascorbide [extracellular] + 0.0234908 prot_A0A0G2JDD0 [cytoplasm] => Dehydroascorbide [cytoplasm]
   Genes: Slc2a4

3823. Dehydroascorbate transport (uniport) (reversible)
   Dehydroascorbide [cytoplasm] + 0.0234908 prot_A0A0G2JDD0 [cytoplasm] => Dehydroascorbide [extracellular]
   Genes: Slc2a4

3824. Transport of Dihydroxyacetone Phosphate
   Dihydroxyacetone Phosphate [extracellular] => Dihydroxyacetone Phosphate [cytoplasm]

3825. Transport of Dihydroxyacetone Phosphate (reversible)
   Dihydroxyacetone Phosphate [cytoplasm] => Dihydroxyacetone Phosphate [extracellular]

3826. Transport of 6,7-Dihydrobiopterin
   6,7-Dihydrobiopterin [cytoplasm] => 6,7-Dihydrobiopterin [extracellular]

3827. Transport of 6,7-Dihydrobiopterin (reversible)
   6,7-Dihydrobiopterin [extracellular] => 6,7-Dihydrobiopterin [cytoplasm]

3828. Transport of 3Alpha, 7Alpha-Dihydroxy-5Beta-Cholestanate, Active Transport
   ATP [cytoplasm] + 3Alpha,7Alpha-Dihydroxy-5Beta-Cholestanate [cytoplasm] + H2O [cytoplasm] + 1675.2 prot_Q9JL39 [cytoplasm] => ADP [cytoplasm] + 3Alpha,7Alpha-Dihydroxy-5Beta-Cholestanate [extracellular] + H+ [cytoplasm] + Orthophosphate [cytoplasm]
   Genes: Abcb11

3829. Transport of 3Alpha, 7Alpha-Dihydroxy-5Beta-Cholestanate, Sodium Symport (reversible)
   3Alpha,7Alpha-Dihydroxy-5Beta-Cholestanate [extracellular] + Sodium [extracellular] + 2061.82 prot_A0A8V5KH54 [cytoplasm] => 3Alpha,7Alpha-Dihydroxy-5Beta-Cholestanate [cytoplasm] + Sodium [cytoplasm]
   Genes: Slc10a1

3830. Transport of 3Alpha, 7Alpha-Dihydroxy-5Beta-Cholestanate, Active Transport
   ATP [cytoplasm] + 3Alpha,7Alpha-Dihydroxy-5Beta-Cholestanate [cytoplasm] + H2O [cytoplasm] + 31.5785 prot_Q9CVX4 [cytoplasm] => ADP [cytoplasm] + 3Alpha,7Alpha-Dihydroxy-5Beta-Cholestanate [extracellular] + H+ [cytoplasm] + Orthophosphate [cytoplasm]
   Genes: Abcc3

3831. Transport of 3Alpha, 7Alpha-Dihydroxy-5Beta-Cholestanate, Sodium Symport
   3Alpha,7Alpha-Dihydroxy-5Beta-Cholestanate [cytoplasm] + Sodium [cytoplasm] + 2061.82 prot_A0A8V5KH54 [cytoplasm] => 3Alpha,7Alpha-Dihydroxy-5Beta-Cholestanate [extracellular] + Sodium [extracellular]
   Genes: Slc10a1

3832. Deoxyinosine transport via diffusion
   Deoxyinosine [extracellular] + 13.6811 prot_A0A494BAC3 [cytoplasm] => Deoxyinosine [cytoplasm]
   Genes: Slc29a2

3833. Deoxyinosine transport via diffusion (reversible)
   Deoxyinosine [cytoplasm] + 13.6811 prot_A0A494BAC3 [cytoplasm] => Deoxyinosine [extracellular]
   Genes: Slc29a2

3834. HMR 6365
   Deoxyinosine [extracellular] + 2 Sodium [extracellular] + 0.320141 prot_D6RFS6 [cytoplasm] => Deoxyinosine [cytoplasm] + 2 Sodium [cytoplasm]
   Genes: Slc28a3

3835. Concentrative Nucleoside Transporter (CNT) TCDB:2.A.41.2.4
   Deoxyinosine [extracellular] + Sodium [extracellular] + 1.90571 prot_C1PHX7 [cytoplasm] => Deoxyinosine [cytoplasm] + Sodium [cytoplasm]
   Genes: Slc28a2

3836. Concentrative Nucleoside Transporter (CNT) TCDB:2.A.41.2.4
   Deoxyinosine [extracellular] + Sodium [extracellular] + 0.320141 prot_D6RFS6 [cytoplasm] => Deoxyinosine [cytoplasm] + Sodium [cytoplasm]
   Genes: Slc28a3

3837. Fatty acid transport via diffusion
   Dihomo-Gamma-Linolenate [extracellular] + 22.3074 prot_Q4LDG0 [cytoplasm] => Dihomo-Gamma-Linolenate [cytoplasm]
   Genes: Slc27a5

3838. Fatty acid transport via diffusion (reversible)
   Dihomo-Gamma-Linolenate [cytoplasm] + 22.3074 prot_Q4LDG0 [cytoplasm] => Dihomo-Gamma-Linolenate [extracellular]
   Genes: Slc27a5

3839. ATP-binding Cassette (ABC) TCDB:3.A.1.211.1
   ATP [cytoplasm] + Dihomo-Gamma-Linolenate [cytoplasm] + H2O [cytoplasm] + 24.8497 prot_Q8BPY1 [cytoplasm] => ADP [cytoplasm] + Dihomo-Gamma-Linolenate [extracellular] + H+ [cytoplasm] + Orthophosphate [cytoplasm]
   Genes: Abca1

3840. Xenobiotic transport
   Demethylated Antipyrine [extracellular] => Demethylated Antipyrine [cytoplasm]

3841. Xenobiotic transport (reversible)
   Demethylated Antipyrine [cytoplasm] => Demethylated Antipyrine [extracellular]

3842. Transport of Dimethylglycine
   N,N-Dimethylglycine [extracellular] => N,N-Dimethylglycine [cytoplasm]

3843. Transport of Dimethylglycine (reversible)
   N,N-Dimethylglycine [cytoplasm] => N,N-Dimethylglycine [extracellular]

3844. 2,6 dimethylheptanoyl carnitine transport
   2,6 Dimethylheptanoyl Carnitine [cytoplasm] => 2,6 Dimethylheptanoyl Carnitine [extracellular]

3845. 2,6 dimethylheptanoyl carnitine transport (reversible)
   2,6 Dimethylheptanoyl Carnitine [extracellular] => 2,6 Dimethylheptanoyl Carnitine [cytoplasm]

3846. Transport of Dodecanedioic Acid by FATP
   ATP [cytoplasm] + Dodecanedioic Acid [cytoplasm] + H2O [cytoplasm] => ADP [cytoplasm] + Dodecanedioic Acid [extracellular] + H+ [cytoplasm] + Orthophosphate [cytoplasm]

3847. Transport of Dodecanedioic Acid by Diffusion (reversible)
   Dodecanedioic Acid [extracellular] => Dodecanedioic Acid [cytoplasm]

3848. Transport of Dodecanedioic Acid by Diffusion
   Dodecanedioic Acid [cytoplasm] => Dodecanedioic Acid [extracellular]

3849. Deoxyribose transport via diffusion
   2-Deoxy-D-Ribose [extracellular] => 2-Deoxy-D-Ribose [cytoplasm]

3850. Deoxyribose transport via diffusion (reversible)
   2-Deoxy-D-Ribose [cytoplasm] => 2-Deoxy-D-Ribose [extracellular]

3851. Deoxyuridine transport via diffusion
   Deoxyuridine [extracellular] + 2.55338 prot_A0A494BAC3 [cytoplasm] => Deoxyuridine [cytoplasm]
   Genes: Slc29a2

3852. Deoxyuridine transport via diffusion (reversible)
   Deoxyuridine [cytoplasm] + 2.55338 prot_A0A494BAC3 [cytoplasm] => Deoxyuridine [extracellular]
   Genes: Slc29a2

3853. HMR 6362
   Deoxyuridine [extracellular] + 2 Sodium [extracellular] + 0.144301 prot_D6RFS6 [cytoplasm] => Deoxyuridine [cytoplasm] + 2 Sodium [cytoplasm]
   Genes: Slc28a3

3854. Concentrative Nucleoside Transporter (CNT) TCDB:2.A.41.2.3
   Deoxyuridine [extracellular] + Sodium [extracellular] + 50.4737 prot_E9PXX9 [cytoplasm] => Deoxyuridine [cytoplasm] + Sodium [cytoplasm]
   Genes: Slc28a1

3855. Concentrative Nucleoside Transporter (CNT) TCDB:2.A.41.2.3
   Deoxyuridine [extracellular] + Sodium [extracellular] + 0.144301 prot_D6RFS6 [cytoplasm] => Deoxyuridine [cytoplasm] + Sodium [cytoplasm]
   Genes: Slc28a3

3856. Transport of Phosphorylase-Limit Dextrin
   Phosphorylase-Limit Dextrin (Glycogenin-1,6{4[1,4-Glc], 4[1,4-Glc]}) [cytoplasm] => Phosphorylase-Limit Dextrin (Glycogenin-1,6{4[1,4-Glc], 4[1,4-Glc]}) [extracellular]

3857. Transport of Phosphorylase-Limit Dextrin (reversible)
   Phosphorylase-Limit Dextrin (Glycogenin-1,6{4[1,4-Glc], 4[1,4-Glc]}) [extracellular] => Phosphorylase-Limit Dextrin (Glycogenin-1,6{4[1,4-Glc], 4[1,4-Glc]}) [cytoplasm]

3858. D lactate transport via proton symport
   H+ [extracellular] + (R)-Lactate [extracellular] + 3.38074 prot_O70451 [cytoplasm] => H+ [cytoplasm] + (R)-Lactate [cytoplasm]
   Genes: Slc16a7

3859. D lactate transport via proton symport (reversible)
   H+ [cytoplasm] + (R)-Lactate [cytoplasm] + 3.38074 prot_O70451 [cytoplasm] => H+ [extracellular] + (R)-Lactate [extracellular]
   Genes: Slc16a7

3860. D lactate transport via proton symport
   H+ [extracellular] + (R)-Lactate [extracellular] + 0.8086 prot_O35308 [cytoplasm] => H+ [cytoplasm] + (R)-Lactate [cytoplasm]
   Genes: Slc16a8

3861. D lactate transport via proton symport (reversible)
   H+ [cytoplasm] + (R)-Lactate [cytoplasm] + 0.8086 prot_O35308 [cytoplasm] => H+ [extracellular] + (R)-Lactate [extracellular]
   Genes: Slc16a8

3862. D lactate transport via proton symport
   H+ [extracellular] + (R)-Lactate [extracellular] + 0.501394 prot_P53986 [cytoplasm] => H+ [cytoplasm] + (R)-Lactate [cytoplasm]
   Genes: Slc16a1

3863. D lactate transport via proton symport (reversible)
   H+ [cytoplasm] + (R)-Lactate [cytoplasm] + 0.501394 prot_P53986 [cytoplasm] => H+ [extracellular] + (R)-Lactate [extracellular]
   Genes: Slc16a1

3864. D lactate transport via proton symport
   H+ [extracellular] + (R)-Lactate [extracellular] + 1.47681 prot_Q3TMA0 [cytoplasm] => H+ [cytoplasm] + (R)-Lactate [cytoplasm]
   Genes: Slc16a3

3865. D lactate transport via proton symport (reversible)
   H+ [cytoplasm] + (R)-Lactate [cytoplasm] + 1.47681 prot_Q3TMA0 [cytoplasm] => H+ [extracellular] + (R)-Lactate [extracellular]
   Genes: Slc16a3

3866. Xenobiotic transport
   Aflatoxin B1 Exo-8,9-Epoxide [extracellular] => Aflatoxin B1 Exo-8,9-Epoxide [cytoplasm]

3867. Xenobiotic transport (reversible)
   Aflatoxin B1 Exo-8,9-Epoxide [cytoplasm] => Aflatoxin B1 Exo-8,9-Epoxide [extracellular]

3868. Xenobiotic transport
   Hydroxylated Ebastine [extracellular] => Hydroxylated Ebastine [cytoplasm]

3869. Xenobiotic transport (reversible)
   Hydroxylated Ebastine [cytoplasm] => Hydroxylated Ebastine [extracellular]

3870. Xenobiotic transport
   Ebastine [extracellular] => Ebastine [cytoplasm]

3871. Xenobiotic transport (reversible)
   Ebastine [cytoplasm] => Ebastine [extracellular]

3872. Transport of Succinic Semialdehyde, Extracellular Space
   Ecgoninium Methyl Ester [cytoplasm] => Ecgoninium Methyl Ester [extracellular]

3873. Transport of Succinic Semialdehyde, Extracellular Space (reversible)
   Ecgoninium Methyl Ester [extracellular] => Ecgoninium Methyl Ester [cytoplasm]

3874. Fatty acid transport via diffusion
   Omega-3-Arachidonic Acid [extracellular] => Omega-3-Arachidonic Acid [cytoplasm]

3875. Fatty acid transport via diffusion (reversible)
   Omega-3-Arachidonic Acid [cytoplasm] => Omega-3-Arachidonic Acid [extracellular]

3876. HMR 0359
   ATP [cytoplasm] + Omega-3-Arachidonic Acid [cytoplasm] + H2O [cytoplasm] + 21.3366 prot_Q8BPY1 [cytoplasm] => ADP [cytoplasm] + Omega-3-Arachidonic Acid [extracellular] + H+ [cytoplasm] + Orthophosphate [cytoplasm]
   Genes: Abca1

3877. Transport of Elaidic Carnitine by Diffusion
   Elaidic carnitine [cytoplasm] => Elaidic carnitine [extracellular]

3878. Transport of Elaidic Carnitine by Diffusion (reversible)
   Elaidic carnitine [extracellular] => Elaidic carnitine [cytoplasm]

3879. Transport of Elaidic Carnitine, Sodium Symport
   Elaidic carnitine [cytoplasm] + Sodium [cytoplasm] => Elaidic carnitine [extracellular] + Sodium [extracellular]

3880. Transport of Elaidic Carnitine, Sodium Symport (reversible)
   Elaidic carnitine [extracellular] + Sodium [extracellular] => Elaidic carnitine [cytoplasm] + Sodium [cytoplasm]

3881. Fatty acid transport via diffusion
   (9E)-Octadecenoic Acid [extracellular] + 8.03003 prot_O35488 [cytoplasm] => (9E)-Octadecenoic Acid [cytoplasm]
   Genes: Slc27a2

3882. Fatty acid transport via diffusion (reversible)
   (9E)-Octadecenoic Acid [cytoplasm] + 8.03003 prot_O35488 [cytoplasm] => (9E)-Octadecenoic Acid [extracellular]
   Genes: Slc27a2

3883. ATP-binding Cassette (ABC) TCDB:3.A.1.211.1
   ATP [cytoplasm] + (9E)-Octadecenoic Acid [cytoplasm] + H2O [cytoplasm] + 75.3647 prot_Q8BPY1 [cytoplasm] => ADP [cytoplasm] + (9E)-Octadecenoic Acid [extracellular] + H+ [cytoplasm] + Orthophosphate [cytoplasm]
   Genes: Abca1

3884. Transport of Estradiol
   Estradiol [extracellular] => Estradiol [cytoplasm]

3885. Transport of Estradiol (reversible)
   Estradiol [cytoplasm] => Estradiol [extracellular]

3886. Transport of Estriol
   ATP [cytoplasm] + Estriol [cytoplasm] + H2O [cytoplasm] => ADP [cytoplasm] + Estriol [extracellular] + H+ [cytoplasm] + Orthophosphate [cytoplasm]

3887. HMR 9176 (reversible)
   Estriol [extracellular] => Estriol [cytoplasm]

3888. HMR 9176
   Estriol [cytoplasm] => Estriol [extracellular]

3889. Transport of Ethanolamine Phosphate
   Ethanolamine Phosphate [extracellular] => Ethanolamine Phosphate [cytoplasm]

3890. Transport of Ethanolamine Phosphate (reversible)
   Ethanolamine Phosphate [cytoplasm] => Ethanolamine Phosphate [extracellular]

3891. Ethanolamine transport via diffusion  extracellular
   Ethanolamine [extracellular] => Ethanolamine [cytoplasm]

3892. Ethanolamine transport via diffusion  extracellular (reversible)
   Ethanolamine [cytoplasm] => Ethanolamine [extracellular]

3893. Ethanol reversible transport
   Ethanol [extracellular] => Ethanol [cytoplasm]

3894. Ethanol reversible transport (reversible)
   Ethanol [cytoplasm] => Ethanol [extracellular]

3895. Transport of F1Alpha, Lysosomal
   F1Alpha [extracellular] => F1Alpha [lysosome]

3896. Transport of F1Alpha, Lysosomal (reversible)
   F1Alpha [lysosome] => F1Alpha [extracellular]

3897. Transport of F1Alpha, Golgi Apparatus
   F1Alpha [extracellular] => F1Alpha [Golgi]

3898. Transport of F1Alpha, Golgi Apparatus (reversible)
   F1Alpha [Golgi] => F1Alpha [extracellular]

3899. Fatty acid electroneutral transport
   Hexadecanoate (N-C16:0) [cytoplasm] + Sodium [cytoplasm] + 224.977 prot_Q3TN26 [cytoplasm] => Hexadecanoate (N-C16:0) [extracellular] + Sodium [extracellular]
   Genes: Slc27a1

3900. Fatty acid electroneutral transport (reversible)
   Hexadecanoate (N-C16:0) [extracellular] + Sodium [extracellular] + 224.977 prot_Q3TN26 [cytoplasm] => Hexadecanoate (N-C16:0) [cytoplasm] + Sodium [cytoplasm]
   Genes: Slc27a1

3901. Fatty acid electroneutral transport
   Hexadecanoate (N-C16:0) [cytoplasm] + Sodium [cytoplasm] + 2.45276 prot_Q91VE0 [cytoplasm] => Hexadecanoate (N-C16:0) [extracellular] + Sodium [extracellular]
   Genes: Slc27a4

3902. Fatty acid electroneutral transport (reversible)
   Hexadecanoate (N-C16:0) [extracellular] + Sodium [extracellular] + 2.45276 prot_Q91VE0 [cytoplasm] => Hexadecanoate (N-C16:0) [cytoplasm] + Sodium [cytoplasm]
   Genes: Slc27a4

3903. Fatty acid electroneutral transport
   Hexadecanoate (N-C16:0) [cytoplasm] + Sodium [cytoplasm] + 9.3341 prot_O88561 [cytoplasm] => Hexadecanoate (N-C16:0) [extracellular] + Sodium [extracellular]
   Genes: Slc27a3

3904. Fatty acid electroneutral transport (reversible)
   Hexadecanoate (N-C16:0) [extracellular] + Sodium [extracellular] + 9.3341 prot_O88561 [cytoplasm] => Hexadecanoate (N-C16:0) [cytoplasm] + Sodium [cytoplasm]
   Genes: Slc27a3

3905. Hexadecanoate  n C160  transport in via uniport (reversible)
   Hexadecanoate (N-C16:0) [cytoplasm] + 312.205 prot_Q4LDG0 [cytoplasm] => Hexadecanoate (N-C16:0) [extracellular]
   Genes: Slc27a5

3906. Hexadecanoate  n C160  transport in via uniport
   Hexadecanoate (N-C16:0) [extracellular] + 312.205 prot_Q4LDG0 [cytoplasm] => Hexadecanoate (N-C16:0) [cytoplasm]
   Genes: Slc27a5

3907. ATP-binding Cassette (ABC) TCDB:3.A.1.211.1
   ATP [cytoplasm] + H2O [cytoplasm] + Hexadecanoate (N-C16:0) [cytoplasm] + 107.634 prot_Q8BPY1 [cytoplasm] => ADP [cytoplasm] + H+ [cytoplasm] + Hexadecanoate (N-C16:0) [extracellular] + Orthophosphate [cytoplasm]
   Genes: Abca1

3908. Uptake of Hexadecanoate by the enterocytes, EC 6.2.1.3
   ATP [cytoplasm] + CoA [cytoplasm] + Hexadecanoate (N-C16:0) [extracellular] + 0.43945 prot_Q91VE0 [cytoplasm] => AMP [cytoplasm] + Palmitoyl Coenzyme A (N-C16:0 Coenzyme A) [cytoplasm] + Diphosphate [cytoplasm]
   Genes: Slc27a4

3909. Fatty acid electroneutral transport
   Sodium [cytoplasm] + Octadecenoate (N-C18:1) [cytoplasm] + 54.6966 prot_Q3TN26 [cytoplasm] => Sodium [extracellular] + Octadecenoate (N-C18:1) [extracellular]
   Genes: Slc27a1

3910. Fatty acid electroneutral transport (reversible)
   Sodium [extracellular] + Octadecenoate (N-C18:1) [extracellular] + 54.6966 prot_Q3TN26 [cytoplasm] => Sodium [cytoplasm] + Octadecenoate (N-C18:1) [cytoplasm]
   Genes: Slc27a1

3911. Octadecenoate  n C181  transport in via uniport (reversible)
   Octadecenoate (N-C18:1) [cytoplasm] + 138.259 prot_Q4LDG0 [cytoplasm] => Octadecenoate (N-C18:1) [extracellular]
   Genes: Slc27a5

3912. Octadecenoate  n C181  transport in via uniport
   Octadecenoate (N-C18:1) [extracellular] + 138.259 prot_Q4LDG0 [cytoplasm] => Octadecenoate (N-C18:1) [cytoplasm]
   Genes: Slc27a5

3913. ATP-binding Cassette (ABC) TCDB:3.A.1.211.1
   ATP [cytoplasm] + H2O [cytoplasm] + Octadecenoate (N-C18:1) [cytoplasm] + 23.944 prot_Q8BPY1 [cytoplasm] => ADP [cytoplasm] + H+ [cytoplasm] + Octadecenoate (N-C18:1) [extracellular] + Orthophosphate [cytoplasm]
   Genes: Abca1

3914. Uptake of octadecenoate by the enterocytes
   ATP [cytoplasm] + CoA [cytoplasm] + Octadecenoate (N-C18:1) [extracellular] + 0.43945 prot_Q91VE0 [cytoplasm] => AMP [cytoplasm] + Octadecenoyl Coenzyme A (N-C18:1 Coenzyme A) [cytoplasm] + Diphosphate [cytoplasm]
   Genes: Slc27a4

3915. Fatty acid electroneutral transport
   Sodium [cytoplasm] + Octadecanoate (N-C18:0) [cytoplasm] + 110.872 prot_Q3TN26 [cytoplasm] => Sodium [extracellular] + Octadecanoate (N-C18:0) [extracellular]
   Genes: Slc27a1

3916. Fatty acid electroneutral transport (reversible)
   Sodium [extracellular] + Octadecanoate (N-C18:0) [extracellular] + 110.872 prot_Q3TN26 [cytoplasm] => Sodium [cytoplasm] + Octadecanoate (N-C18:0) [cytoplasm]
   Genes: Slc27a1

3917. HMR 0253
   ATP [cytoplasm] + H2O [cytoplasm] + Octadecanoate (N-C18:0) [cytoplasm] + 65.1214 prot_Q8BPY1 [cytoplasm] => ADP [cytoplasm] + H+ [cytoplasm] + Octadecanoate (N-C18:0) [extracellular] + Orthophosphate [cytoplasm]
   Genes: Abca1

3918. Uptake of octadecanoate (n-C18:0) by the enterocytes, EC 6.2.1.3
   ATP [cytoplasm] + CoA [cytoplasm] + Octadecanoate (N-C18:0) [extracellular] + 0.915963 prot_standard [cytoplasm] => AMP [cytoplasm] + Diphosphate [cytoplasm] + Stearoyl Coenzyme A (N-C18:0 Coenzyme A) [cytoplasm]

3919. Octadecanoate  n C180  transport in via uniport
   Octadecanoate (N-C18:0) [extracellular] + 164.472 prot_Q4LDG0 [cytoplasm] => Octadecanoate (N-C18:0) [cytoplasm]
   Genes: Slc27a5

3920. Octadecanoate  n C180  transport in via uniport (reversible)
   Octadecanoate (N-C18:0) [cytoplasm] + 164.472 prot_Q4LDG0 [cytoplasm] => Octadecanoate (N-C18:0) [extracellular]
   Genes: Slc27a5

3921. Fatty acid electroneutral transport
   Lignocerate [cytoplasm] + Sodium [cytoplasm] + 171.12 prot_Q4LDG0 [cytoplasm] => Lignocerate [extracellular] + Sodium [extracellular]
   Genes: Slc27a5

3922. Fatty acid electroneutral transport (reversible)
   Lignocerate [extracellular] + Sodium [extracellular] + 171.12 prot_Q4LDG0 [cytoplasm] => Lignocerate [cytoplasm] + Sodium [cytoplasm]
   Genes: Slc27a5

3923. Fatty acid electroneutral transport
   Lignocerate [cytoplasm] + Sodium [cytoplasm] + 8.13454 prot_O35488 [cytoplasm] => Lignocerate [extracellular] + Sodium [extracellular]
   Genes: Slc27a2

3924. Fatty acid electroneutral transport (reversible)
   Lignocerate [extracellular] + Sodium [extracellular] + 8.13454 prot_O35488 [cytoplasm] => Lignocerate [cytoplasm] + Sodium [cytoplasm]
   Genes: Slc27a2

3925. Fatty acid transport via diffusion (reversible)
   Lignocerate [cytoplasm] + 8.13454 prot_O35488 [cytoplasm] => Lignocerate [extracellular]
   Genes: Slc27a2

3926. Lignocerate Transport by FATP
   ATP [cytoplasm] + CoA [cytoplasm] + Lignocerate [extracellular] + 9.46053 prot_Q3TN26 [cytoplasm] => AMP [cytoplasm] + Diphosphate [cytoplasm] + Tetracosanoyl Coenzyme A [cytoplasm]
   Genes: Slc27a1

3927. Lignocerate Transport by FATP
   ATP [cytoplasm] + CoA [cytoplasm] + Lignocerate [extracellular] + 5.5421 prot_O35488 [cytoplasm] => AMP [cytoplasm] + Diphosphate [cytoplasm] + Tetracosanoyl Coenzyme A [cytoplasm]
   Genes: Slc27a2

3928. Fatty acid transport via diffusion
   Lignocerate [extracellular] + 8.13454 prot_O35488 [cytoplasm] => Lignocerate [cytoplasm]
   Genes: Slc27a2

3929. ATP-binding Cassette (ABC) TCDB:3.A.1.211.1
   ATP [cytoplasm] + H2O [cytoplasm] + Lignocerate [cytoplasm] + 70.2293 prot_Q8BPY1 [cytoplasm] => ADP [cytoplasm] + H+ [cytoplasm] + Lignocerate [extracellular] + Orthophosphate [cytoplasm]
   Genes: Abca1

3930. Transport to Extracellular Space
   D-Fructose 1,6-Bisphosphate [cytoplasm] => D-Fructose 1,6-Bisphosphate [extracellular]

3931. Transport to Extracellular Space (reversible)
   D-Fructose 1,6-Bisphosphate [extracellular] => D-Fructose 1,6-Bisphosphate [cytoplasm]

3932. Formyl-N-Acetyl-5-Methoxykynurenamine Diffusion, Cytosol
   Formyl-N-Acetyl-5-Methoxykynurenamine [cytoplasm] => Formyl-N-Acetyl-5-Methoxykynurenamine [extracellular]

3933. Formyl-N-Acetyl-5-Methoxykynurenamine Diffusion, Cytosol (reversible)
   Formyl-N-Acetyl-5-Methoxykynurenamine [extracellular] => Formyl-N-Acetyl-5-Methoxykynurenamine [cytoplasm]

3934. Transport of N-Formimidoyl-L-Glutamate
   N-Formimidoyl-L-Glutamate [cytoplasm] => N-Formimidoyl-L-Glutamate [extracellular]

3935. Transport of N-Formimidoyl-L-Glutamate (reversible)
   N-Formimidoyl-L-Glutamate [extracellular] => N-Formimidoyl-L-Glutamate [cytoplasm]

3936. D-fructose transport in via uniport
   D-Fructose [extracellular] + 161.618 prot_Q2TK25 [cytoplasm] => D-Fructose [cytoplasm]
   Genes: Slc2a8

3937. D-fructose transport in via uniport (reversible)
   D-Fructose [cytoplasm] + 161.618 prot_Q2TK25 [cytoplasm] => D-Fructose [extracellular]
   Genes: Slc2a8

3938. D-fructose transport in via uniport
   D-Fructose [extracellular] + 0.477685 prot_E9PXR7 [cytoplasm] => D-Fructose [cytoplasm]
   Genes: Slc2a2

3939. D-fructose transport in via uniport (reversible)
   D-Fructose [cytoplasm] + 0.477685 prot_E9PXR7 [cytoplasm] => D-Fructose [extracellular]
   Genes: Slc2a2

3940. D-fructose transport in via uniport
   D-Fructose [extracellular] + 2.36171 prot_B1ARZ3 [cytoplasm] => D-Fructose [cytoplasm]
   Genes: Slc2a7

3941. D-fructose transport in via uniport (reversible)
   D-Fructose [cytoplasm] + 2.36171 prot_B1ARZ3 [cytoplasm] => D-Fructose [extracellular]
   Genes: Slc2a7

3942. D-fructose transport in via uniport
   D-Fructose [extracellular] + 1.57894 prot_Q9WV38 [cytoplasm] => D-Fructose [cytoplasm]
   Genes: Slc2a5

3943. D-fructose transport in via uniport (reversible)
   D-Fructose [cytoplasm] + 1.57894 prot_Q9WV38 [cytoplasm] => D-Fructose [extracellular]
   Genes: Slc2a5

3944. D-fructose transport  via sodium cotransport
   D-Fructose [extracellular] + Sodium [extracellular] + 1.75714 prot_F6UXY4 [cytoplasm] => D-Fructose [cytoplasm] + Sodium [cytoplasm]
   Genes: Slc5a10

3945. D-fructose transport  via sodium cotransport (reversible)
   D-Fructose [cytoplasm] + Sodium [cytoplasm] + 1.75714 prot_F6UXY4 [cytoplasm] => D-Fructose [extracellular] + Sodium [extracellular]
   Genes: Slc5a10

3946. D-fructose transport  via sodium cotransport
   D-Fructose [extracellular] + Sodium [extracellular] + 0.829797 prot_Q8VDT1 [cytoplasm] => D-Fructose [cytoplasm] + Sodium [cytoplasm]
   Genes: Slc5a9

3947. D-fructose transport  via sodium cotransport (reversible)
   D-Fructose [cytoplasm] + Sodium [cytoplasm] + 0.829797 prot_Q8VDT1 [cytoplasm] => D-Fructose [extracellular] + Sodium [extracellular]
   Genes: Slc5a9

3948. Blood group intracellular transport
   Iii3Fuc-Nlc6Cer [extracellular] => Iii3Fuc-Nlc6Cer [cytoplasm]

3949. Blood group intracellular transport (reversible)
   Iii3Fuc-Nlc6Cer [cytoplasm] => Iii3Fuc-Nlc6Cer [extracellular]

3950. Blood group intracellular transport
   Lea Glycolipid [extracellular] => Lea Glycolipid [cytoplasm]

3951. Blood group intracellular transport (reversible)
   Lea Glycolipid [cytoplasm] => Lea Glycolipid [extracellular]

3952. Blood group intracellular transport
   (Gal)2 (GalNac)1 (Glc)1 (GlcNac)1 (LFuc)2 (Cer)1 [extracellular] => (Gal)2 (GalNac)1 (Glc)1 (GlcNac)1 (LFuc)2 (Cer)1 [cytoplasm]

3953. Blood group intracellular transport (reversible)
   (Gal)2 (GalNac)1 (Glc)1 (GlcNac)1 (LFuc)2 (Cer)1 [cytoplasm] => (Gal)2 (GalNac)1 (Glc)1 (GlcNac)1 (LFuc)2 (Cer)1 [extracellular]

3954. Blood group intracellular transport
   Iv3-A-Neuac,Iii3-A-Fuc-Nlc4Cer [extracellular] => Iv3-A-Neuac,Iii3-A-Fuc-Nlc4Cer [cytoplasm]

3955. Blood group intracellular transport (reversible)
   Iv3-A-Neuac,Iii3-A-Fuc-Nlc4Cer [cytoplasm] => Iv3-A-Neuac,Iii3-A-Fuc-Nlc4Cer [extracellular]

3956. Blood group intracellular transport
   Iv3-A-Neu5Ac,Iii4-A-Fuc-Lc4Cer [extracellular] => Iv3-A-Neu5Ac,Iii4-A-Fuc-Lc4Cer [cytoplasm]

3957. Blood group intracellular transport (reversible)
   Iv3-A-Neu5Ac,Iii4-A-Fuc-Lc4Cer [cytoplasm] => Iv3-A-Neu5Ac,Iii4-A-Fuc-Lc4Cer [extracellular]

3958. Blood group intracellular transport
   Ley Glycolipid [extracellular] => Ley Glycolipid [cytoplasm]

3959. Blood group intracellular transport (reversible)
   Ley Glycolipid [cytoplasm] => Ley Glycolipid [extracellular]

3960. Blood group intracellular transport
   V3Fuc,Iii3Fuc-Nlc6Cer [extracellular] => V3Fuc,Iii3Fuc-Nlc6Cer [cytoplasm]

3961. Blood group intracellular transport (reversible)
   V3Fuc,Iii3Fuc-Nlc6Cer [cytoplasm] => V3Fuc,Iii3Fuc-Nlc6Cer [extracellular]

3962. Blood group intracellular transport
   (Gal)4 (Glc)1 (GlcNac)3 (LFuc)3 (Cer)1 [extracellular] => (Gal)4 (Glc)1 (GlcNac)3 (LFuc)3 (Cer)1 [cytoplasm]

3963. Blood group intracellular transport (reversible)
   (Gal)4 (Glc)1 (GlcNac)3 (LFuc)3 (Cer)1 [cytoplasm] => (Gal)4 (Glc)1 (GlcNac)3 (LFuc)3 (Cer)1 [extracellular]

3964. Blood group intracellular transport
   (Gal)3 (Glc)1 (GlcNac)2 (LFuc)3 (Cer)1 [extracellular] => (Gal)3 (Glc)1 (GlcNac)2 (LFuc)3 (Cer)1 [cytoplasm]

3965. Blood group intracellular transport (reversible)
   (Gal)3 (Glc)1 (GlcNac)2 (LFuc)3 (Cer)1 [cytoplasm] => (Gal)3 (Glc)1 (GlcNac)2 (LFuc)3 (Cer)1 [extracellular]

3966. Blood group intracellular transport
   Leb Glycolipid [extracellular] => Leb Glycolipid [cytoplasm]

3967. Blood group intracellular transport (reversible)
   Leb Glycolipid [cytoplasm] => Leb Glycolipid [extracellular]

3968. Blood group intracellular transport
   Lacto-N-Fucopentaosyl Iii Ceramide [extracellular] => Lacto-N-Fucopentaosyl Iii Ceramide [cytoplasm]

3969. Blood group intracellular transport (reversible)
   Lacto-N-Fucopentaosyl Iii Ceramide [cytoplasm] => Lacto-N-Fucopentaosyl Iii Ceramide [extracellular]

3970. Blood group intracellular transport
   (Gal)3 (Glc)1 (GlcNac)1 (LFuc)2 (Cer)1 [extracellular] => (Gal)3 (Glc)1 (GlcNac)1 (LFuc)2 (Cer)1 [cytoplasm]

3971. Blood group intracellular transport (reversible)
   (Gal)3 (Glc)1 (GlcNac)1 (LFuc)2 (Cer)1 [cytoplasm] => (Gal)3 (Glc)1 (GlcNac)1 (LFuc)2 (Cer)1 [extracellular]

3972. Transport of Fucosyl Galactosylgloboside
   Fucosyl Galactosylgloboside [cytoplasm] => Fucosyl Galactosylgloboside [extracellular]